One subsystem of Lactobacillus plantarum strain WLPL04 (Tjmoutinho/Lactobacillus), a genome-scale metabolic model of Lactiplantibacillus plantarum: 8 reactions and 9 genes.
The model file names no subsystems; reactions are grouped by the subsystem or pathway that their identifiers have in BiGG, VMH, KEGG or MetaCyc, so a group may be only a fragment of its pathway.

1. Nicotinamide amidohydrolase, EC 3.5.1.19, 3.5.1.4
   H2O + Nicotinamide -> NH3 + Niacin  (cytosol)
   Genes: 1590_._156_._peg_._1187

2. Nicotinate D-ribonucleotide:diphosphate phosphoribosyltransferase, EC 2.4.2.11
   PPi + Nicotinate ribonucleotide <-> PRPP + Niacin  (cytosol)
   Genes: 1590_._156_._peg_._1060 or 1590_._156_._peg_._2261

3. Nicotinate-nucleotide:pyrophosphate phosphoribosyltransferase (carboxylating), EC 2.4.2.19
   H+ + PRPP + Quinolinate -> CO2 + PPi + Nicotinate ribonucleotide  (cytosol)
   Genes: 1590_._156_._peg_._2635

4. ATP:nicotinamide-nucleotide adenylyltransferase, EC 2.7.7.1, 2.7.7.18
   ATP + Nicotinate ribonucleotide <-> PPi + Deamido-NAD  (cytosol)
   Genes: 1590_._156_._peg_._1778 or 1590_._156_._peg_._1778

5. deamido-NAD+:ammonia ligase (AMP-forming), EC 6.3.1.5, 6.3.5.1
   ATP + NH3 + Deamido-NAD -> NAD + PPi + AMP + 2 H+  (cytosol)
   Genes: 1590_._156_._peg_._2262

6. ATP:N-ribosylnicotinamide 5'-phosphotransferase, EC 2.7.1.22
   ATP + N-Ribosylnicotinamide <-> ADP + H+ + Nicotinamide ribonucleotide  (cytosol)
   Genes: 1590_._156_._peg_._1430 or 1590_._156_._peg_._914

7. ATP:nicotinamide-nucleotide adenylyltransferase, EC 2.7.7.1, 2.7.7.18
   ATP + Nicotinamide ribonucleotide <-> NAD + PPi  (cytosol)
   Genes: 1590_._156_._peg_._1778

8. ATP:NAD+ 2'-phosphotransferase, EC 2.7.1.23
   ATP + NAD <-> NADP + ADP + H+  (cytosol)
   Genes: 1590_._156_._peg_._2769

Subsystem: Nicotinate and nicotinamide metabolism